One carbon pool by folate in an organism or community that the file does not name
Subsystem of bin2_IDBA_re-assembly_contigs.fa_assembly.RAST.mdl (vicru93/Community-scale-metabolic-modelling-in-AD), a genome-scale metabolic model of an organism or community that the file does not name. It holds 9 reactions and 11 genes.
The model file names no subsystems; reactions are grouped by the subsystem or pathway that their identifiers have in BiGG, VMH, KEGG or MetaCyc, so a group may be only a fragment of its pathway.

1. 5-methyltetrahydrofolate:NADP+ oxidoreductase, EC 1.5.1.20
   NADP + 5-Methyltetrahydrofolate <-> NADPH + H+ + 5-10-Methylenetetrahydrofolate  (cytosol)
   Genes: bin2_IDBA_re-assembly_contigs.fa_assembly.RAST.CDS.1233 and bin2_IDBA_re-assembly_contigs.fa_assembly.RAST.CDS.1233_mRNA

2. 5,10-methylenetetrahydrofolate:NADP+ oxidoreductase, EC 1.5.1.5
   NADP + 5-10-Methylenetetrahydrofolate <-> NADPH + 5-10-Methenyltetrahydrofolate  (cytosol)
   Genes: bin2_IDBA_re-assembly_contigs.fa_assembly.RAST.CDS.873

3. 5,10-Methenyltetrahydrofolate 5-hydrolase(decyclizing), EC 3.5.4.9
   H2O + 5-10-Methenyltetrahydrofolate <-> H+ + 10-Formyltetrahydrofolate  (cytosol)
   Genes: bin2_IDBA_re-assembly_contigs.fa_assembly.RAST.CDS.873

4. rxn03005, EC 2.1.2.2
   2 H+ + Tetrahydrofolate + N-Formyl-GAR <-> H2O + 5-10-Methenyltetrahydrofolate + GAR  (cytosol)
   Genes: bin2_IDBA_re-assembly_contigs.fa_assembly.RAST.CDS.1857_mRNA and bin2_IDBA_re-assembly_contigs.fa_assembly.RAST.CDS.1857

5. S-Aminomethyldihydrolipoylprotein:(6S)-tetrahydrofolate aminomethyltransferase (ammonia-forming), EC 2.1.2.10
   H2O + 5-10-Methenyltetrahydrofolate <-> H+ + 5-Formyltetrahydrofolate  (cytosol)
   Genes: bin2_IDBA_re-assembly_contigs.fa_assembly.RAST.CDS.1581_mRNA and bin2_IDBA_re-assembly_contigs.fa_assembly.RAST.CDS.1581

6. 5-Formyltetrahydrofolate cyclo-ligase (ADP-forming), EC 6.3.3.2
   ATP + 5-Formyltetrahydrofolate -> ADP + Phosphate + 5-10-Methenyltetrahydrofolate  (cytosol)
   Genes: bin2_IDBA_re-assembly_contigs.fa_assembly.RAST.CDS.2498_mRNA and bin2_IDBA_re-assembly_contigs.fa_assembly.RAST.CDS.2498

7. 5-methyltetrahydrofolate:NAD+ oxidoreductase, EC 1.5.1.20
   NAD + 5-Methyltetrahydrofolate <-> NADH + H+ + 5-10-Methylenetetrahydrofolate  (cytosol)
   Genes: bin2_IDBA_re-assembly_contigs.fa_assembly.RAST.CDS.1233 and bin2_IDBA_re-assembly_contigs.fa_assembly.RAST.CDS.1233_mRNA

8. 5,6,7,8-Tetrahydrofolate:NADP+ oxidoreductase, EC 1.5.1.3
   NADP + Tetrahydrofolate <-> NADPH + H+ + Dihydrofolate  (cytosol)
   Genes: bin2_IDBA_re-assembly_contigs.fa_assembly.RAST.CDS.846_mRNA and bin2_IDBA_re-assembly_contigs.fa_assembly.RAST.CDS.846

9. Dihydrofolate:NADP+ oxidoreductase, EC 1.5.1.3
   NADP + Dihydrofolate <-> NADPH + H+ + Folate  (cytosol)
   Genes: bin2_IDBA_re-assembly_contigs.fa_assembly.RAST.CDS.846_mRNA and bin2_IDBA_re-assembly_contigs.fa_assembly.RAST.CDS.846